Transport [c, v] in Saccharomyces cerevisiae S288C
Subsystem of The Consensus Genome-Scale Metabolic Model of Yeast (hongzhonglu/digital_cell_course), a genome-scale metabolic model of Saccharomyces cerevisiae S288C. It holds 30 reactions and 6 genes.

1. glycogen vacuolar 'transport' via autophagy (r_1174)
   glycogen [cytoplasm] → glycogen [vacuole]
   Evidence: PMID 11486014

2. L-arganine transport (r_1185)
   H+ [vacuole] + L-arginine [cytoplasm] → H+ [cytoplasm] + L-arginine [vacuole]
   Genes: YPQ1 or VBA2
   Evidence: PMID 15572352

3. L-histidine transport, vacuolar (r_1200)
   H+ [vacuole] + L-histidine [cytoplasm] → H+ [cytoplasm] + L-histidine [vacuole]
   Genes: YPQ1 or VBA2 or VBA3 or VBA1
   Evidence: PMID 15572352

4. L-lysine transport (r_1212)
   H+ [vacuole] + L-lysine [cytoplasm] → H+ [cytoplasm] + L-lysine [vacuole]
   Genes: YPQ1 or VBA2 or VBA3 or VBA1
   Evidence: PMID 15572352

5. glucose transport, vacuolar (r_1805)
   D-glucose [cytoplasm] ⇌ D-glucose [vacuole]
   Genes: VVS1

6. H+ diffusion (r_1831)
   H+ [cytoplasm] ⇌ H+ [vacuole]

7. phosphate transport (r_2008)
   phosphate [cytoplasm] ⇌ phosphate [vacuole]
   Genes: PHO91

8. trehalose vacuolar transport (r_2080)
   trehalose [cytoplasm] ⇌ trehalose [vacuole]

9. water diffusion (r_2099)
   H2O [cytoplasm] ⇌ H2O [vacuole]

10. Probable metabolite transport protein YBR241C (r_4168)
   D-fructose [cytoplasm] ⇌ D-fructose [vacuole]
   Genes: VVS1
   Note: added after new annotation (PR #142)

11. Probable metabolite transport protein YBR241C (r_4169)
   D-galactose [cytoplasm] ⇌ D-galactose [vacuole]
   Genes: VVS1
   Note: added after new annotation (PR #142)

12. L-alanyl-L-glutamate transport in via proton symport (r_4399)
   H+ [cytoplasm] + Ala-Glu [cytoplasm] ⇌ H+ [vacuole] + Ala-Glu [vacuole]
   Note: added after the Biolog update (PR #149); rhea:35131;Ala-Glu_N Source

13. Ala-Thr transport via proton symport (r_4401)
   H+ [cytoplasm] + Ala-Thr [cytoplasm] ⇌ H+ [vacuole] + Ala-Thr [vacuole]
   Note: added after the Biolog update (PR #149); Ala-Thr_N Source

14. Gly-Met transport via proton symport (r_4423)
   H+ [cytoplasm] + Gly-Met [cytoplasm] ⇌ H+ [vacuole] + Gly-Met [vacuole]
   Note: added after the Biolog update (PR #149); seed:rxn12552;Gly-Met_N Source

15. Gly-Gln transport via proton symport (r_4425)
   H+ [cytoplasm] + Gly-Gln [cytoplasm] ⇌ H+ [vacuole] + Gly-Gln [vacuole]
   Note: added after the Biolog update (PR #149); seed:rxn12555;Gly-Gln_N Source

16. Ala-Gln transport via proton symport (r_4426)
   H+ [cytoplasm] + Ala-Gln [cytoplasm] ⇌ H+ [vacuole] + Ala-Gln [vacuole]
   Note: added after the Biolog update (PR #149); seed:rxn12568;Ala-Gln_N Source

17. Ala-His transport via proton symport (r_4430)
   H+ [cytoplasm] + Ala-His [cytoplasm] ⇌ H+ [vacuole] + Ala-His [vacuole]
   Note: added after the Biolog update (PR #149); seed:rxn12594;Ala-His_N Source

18. ala-L-asp-L transport via proton symport (r_4431)
   H+ [cytoplasm] + Ala-Asp [cytoplasm] ⇌ H+ [vacuole] + Ala-Asp [vacuole]
   Note: added after the Biolog update (PR #149); seed:rxn12628;Ala-Asp_N Source

19. Gly-Glu transport via proton symport (cytosol to vacuole) (r_4438)
   H+ [cytoplasm] + Gly-Glu [cytoplasm] ⇌ H+ [vacuole] + Gly-Glu [vacuole]
   Note: added after the Biolog update (PR #149); Gly-Glu_N Source

20. L-methionine transport, vacuoluar (r_4440)
   L-methionine [cytoplasm] ⇌ L-methionine [vacuole]
   Note: added after the Biolog update (PR #149); L-methionine_N Source

21. L-threonine transport, vacuoluar (r_4441)
   L-threonine [cytoplasm] ⇌ L-threonine [vacuole]
   Note: added after the Biolog update (PR #149); L-threonine_N Source

22. Met-Ala transport via proton symport (cytosol to vacuole) (r_4449)
   H+ [cytoplasm] + Met-Ala [cytoplasm] ⇌ H+ [vacuole] + Met-Ala [vacuole]
   Note: added after the Biolog update (PR #149); Met-Ala_N Source

23. Ala-Leu transport via proton symport (cytosol to vacuole) (r_4472)
   H+ [cytoplasm] + Ala-Leu [cytoplasm] ⇌ H+ [vacuole] + Ala-Leu [vacuole]
   Note: added after the Biolog update (PR #149); Ala-Leu_N Source

24. L-alanylglycine transport via proton antiport (r_4474)
   H+ [cytoplasm] + Ala-Gly [cytoplasm] ⇌ H+ [vacuole] + Ala-Gly [vacuole]
   Note: added after the Biolog update (PR #149); seed:rxn12625;Ala-Gly_N Source

25. Gly-Asn transport via proton symport (r_4479)
   H+ [cytoplasm] + Gly-Asn [cytoplasm] ⇌ H+ [vacuole] + Gly-Asn [vacuole]
   Note: added after the Biolog update (PR #149); Gly-Asn_N Source

26. L-alanine transport in via proton symport (r_4482)
   H+ [cytoplasm] + L-alanine [cytoplasm] ⇌ H+ [vacuole] + L-alanine [vacuole]
   Note: added after the Biolog update (PR #149); rhea:29443;L-alanine_N Source

27. Glycine transport (vacuole) (r_4483)
   H+ [cytoplasm] + L-glycine [cytoplasm] ⇌ H+ [vacuole] + L-glycine [vacuole]
   Note: added after the Biolog update (PR #149); rhea:28899;L-glycine_N Source

28. ATP transport (r_4619), EC 2.7.4.6
   ATP [cytoplasm] + ADP [vacuole] ⇌ ADP [cytoplasm] + ATP [vacuole]
   Note: added after Gapfilling (PR #185); rhea:34999; unknown transporter

29. D-mannose 6-phosphate transport (r_4620)
   D-mannose 6-phosphate [cytoplasm] ⇌ D-mannose 6-phosphate [vacuole]
   Note: added after Gapfilling (PR #185); seed:rxn08880; unknown transporter

30. polyphosphate transport, v-c (r_4744)
   H+ [vacuole] + polyphosphate [vacuole] ⇌ H+ [cytoplasm] + polyphosphate [cytoplasm]
   Note: Volatile esters and polyphosphate curation (PR #337)

Genes: YPQ1, VBA2, VBA3, VBA1, VVS1, PHO91